Pentose phosphate pathway in Companilactobacillus farciminis
Subsystem of Lactobacillus farciminis strain CNCM-I-3699-R (Tjmoutinho/Lactobacillus), a genome-scale metabolic model of Companilactobacillus farciminis. It holds 15 reactions and 14 genes.
The model file names no subsystems; reactions are grouped by the subsystem or pathway that their identifiers have in BiGG, VMH, KEGG or MetaCyc, so a group may be only a fragment of its pathway.

1. beta-D-Glucose:NAD+ 1-oxoreductase (rxn01108_c), EC 1.1.1.118, 1.1.1.47
   NAD + beta-D-Glucose <-> NADH + H+ + Gluconolactone  (cytosol)
   Genes: 1612_._28_._peg_._989 or 1612_._28_._peg_._989

2. beta-D-Glucose:NADP+ 1-oxoreductase (rxn01109_c), EC 1.1.1.119, 1.1.1.47
   NADP + beta-D-Glucose <-> NADPH + H+ + Gluconolactone  (cytosol)
   Genes: 1612_._28_._peg_._989 or 1612_._28_._peg_._989

3. ATP:D-ribose 5-phosphotransferase (rxn00772_c), EC 2.7.1.15
   ATP + D-Ribose <-> ADP + H+ + ribose-5-phosphate  (cytosol)
   Genes: 1612_._28_._peg_._1325

4. ATP:D-ribose-5-phosphate diphosphotransferase (rxn00770_c), EC 2.7.6.1
   ATP + ribose-5-phosphate <-> AMP + H+ + PRPP  (cytosol)
   Genes: 1612_._28_._peg_._400 or 1612_._28_._peg_._528

5. D-Ribose 1,5-phosphomutase (rxn00778_c), EC 5.4.2.2, 5.4.2.7
   Ribose 1-phosphate <-> ribose-5-phosphate  (cytosol)
   Genes: 1612_._28_._peg_._1863

6. ATP:2-dehydro-3-deoxy-D-gluconate 6-phosphotransferase (rxn01123_c), EC 2.7.1.178, 2.7.1.45
   ATP + 2-keto-3-deoxygluconate <-> ADP + H+ + 2-Keto-3-deoxy-6-phosphogluconate  (cytosol)
   Genes: 1612_._28_._peg_._785

7. 2-deoxy-D-ribose-5-phosphate acetaldehyde-lyase (D-glyceraldehyde-3-phosphate-forming) (rxn00784_c), EC 4.1.2.4
   deoxyribose-5-phosphate <-> Acetaldehyde + Glyceraldehyde3-phosphate  (cytosol)
   Genes: 1612_._28_._peg_._685

8. Sedoheptulose-7-phosphate:D-glyceraldehyde-3-phosphate glycolaldehyde transferase (rxn01200_c), EC 2.2.1.1
   Glyceraldehyde3-phosphate + Sedoheptulose7-phosphate -> ribose-5-phosphate + D-Xylulose5-phosphate  (cytosol)

9. D-Ribulose-5-phosphate 3-epimerase (rxn01116_c), EC 5.1.3.1
   D-Ribulose5-phosphate <-> D-Xylulose5-phosphate  (cytosol)
   Genes: 1612_._28_._peg_._1764

10. D-Xylulose 5-phosphate D-glyceraldehyde-3-phosphate-lyase (adding phosphate; acetyl-phosphate-forming) (rxn01187_c), EC 4.1.2.22, 4.1.2.9
   Phosphate + D-Xylulose5-phosphate -> H2O + Glyceraldehyde3-phosphate + Acetylphosphate  (cytosol)
   Genes: 1612_._28_._peg_._1107

11. Deoxyribokinase (rxn01987_c), EC 2.7.1.15
   ADP + H+ + deoxyribose-5-phosphate <-> ATP + Thyminose  (cytosol)
   Genes: 1612_._28_._peg_._1325

12. ATP:D-Gluconate 6-phosphotransferase (rxn01275_c), EC 2.7.1.12
   ATP + GLCN <-> ADP + H+ + 6-Phospho-D-gluconate  (cytosol)
   Genes: (1612_._28_._peg_._47 or 1612_._28_._peg_._48) or (1612_._28_._peg_._47 or 1612_._28_._peg_._48)

13. 6-Phospho-D-gluconate:NADP+ 2-oxidoreductase (decarboxylating) (rxn01115_c), EC 1.1.1.351, 1.1.1.44
   NADP + 6-Phospho-D-gluconate -> NADPH + CO2 + D-Ribulose5-phosphate  (cytosol)
   Genes: 1612_._28_._peg_._1714 or 1612_._28_._peg_._508

14. D-ribose-5-phosphate aldose-ketose-isomerase (rxn00777_c), EC 5.3.1.6
   D-Ribulose5-phosphate -> ribose-5-phosphate  (cytosol)

15. beta-D-Glucose-6-phosphate:NADP+ 1-oxoreductase (rxn01975_c), EC 1.1.1.49
   NADP + beta-D-Glucose 6-phosphate <-> NADPH + H+ + 6-phospho-D-glucono-1-5-lactone  (cytosol)
   Genes: 1612_._28_._peg_._188

Genes: 1612_._28_._peg_._989, 1612_._28_._peg_._1325, 1612_._28_._peg_._785, 1612_._28_._peg_._1764, 1612_._28_._peg_._685, 1612_._28_._peg_._400, 1612_._28_._peg_._528, 1612_._28_._peg_._1714, 1612_._28_._peg_._508, 1612_._28_._peg_._1107, 1612_._28_._peg_._47, 1612_._28_._peg_._48, 1612_._28_._peg_._188, 1612_._28_._peg_._1863